One subsystem of Streptomyces coelicolor A3(2) (jmcamza/biotech-strains-gems), a genome-scale metabolic model of Streptomyces coelicolor: 10 reactions and 8 genes.
The model file names no subsystems; reactions are grouped by the subsystem or pathway that their identifiers have in BiGG, VMH, KEGG or MetaCyc, so a group may be only a fragment of its pathway.

1. Acyl Carrier Protein Synthase, EC 3.6.1.-
   CoA + H2O => 2 H+ + Pantetheine 4'-phosphate + Adenosine 3',5'-bisphosphate  (cytosol)
   Genes: NP_627765.1

2. Futalosine synthase
   Chorismate + H+ + IMP + Phosphoenolpyruvate => CO2 + 2 Phosphate + Pyruvate + Futalosine  (cytosol)
   Genes: NP_628670.1

3. Futalosine hydrolase, EC 3.2.2.26
   H2O + Futalosine => Hypoxanthine + De-hypoxanthine futalosine  (cytosol)

4. Dehypoxanthinylfutalosine cyclase
   2 S-Adenosyl-L-methionine + 2 Flavodoxin reduced + De-hypoxanthine futalosine => 2 5'-Deoxyadenosine + 2 Flavodoxin semi oxidized + 2 L-Methionine + Cyclic de-hypoxanthine futalosine  (cytosol)
   Genes: NP_628712.1 or NP_733640.1

5. 1,4-dihydroxy-6-naphthoate synthase
   Cyclic de-hypoxanthine futalosine => 1,4-Dihydroxy-2-naphthoate + D-Glyceraldehyde  (cytosol)
   Genes: NP_628497.1

6. Hydroxymethylpyrimidine kinase (CTP)
   4-Amino-5-hydroxymethyl-2-methylpyrimidine + CTP => 4-Amino-2-methyl-5-phosphomethylpyrimidine + CDP + H+  (cytosol)
   Genes: NP_629698.1

7. Hydroxymethylpyrimidine kinase (UTP)
   4-Amino-5-hydroxymethyl-2-methylpyrimidine + UTP => 4-Amino-2-methyl-5-phosphomethylpyrimidine + H+ + UDP  (cytosol)
   Genes: NP_629698.1

8. Hydroxymethylpyrimidine kinase (GTP)
   4-Amino-5-hydroxymethyl-2-methylpyrimidine + GTP => 4-Amino-2-methyl-5-phosphomethylpyrimidine + GDP + H+  (cytosol)
   Genes: NP_629698.1

9. 2C-methyl-D-erythritol 2,4 cyclodiphosphate dehydratase
   2-C-methyl-D-erythritol 2,4-cyclodiphosphate + H+ + Ferredoxin (reduced form 4:2) => 1-hydroxy-2-methyl-2-(E)-butenyl 4-diphosphate + H2O + Ferredoxin (oxidized form 4:2)  (cytosol)
   Genes: NP_629824.1

10. Phosphopantothenate-cysteine ligase, EC 6.3.2.5
   D-4'-Phosphopantothenate + CTP + L-Cysteine => N-((R)-4-Phosphopantothenoyl)-L-cysteine + CDP + H+ + Phosphate  (cytosol)
   Genes: NP_733535.1

Genes: NP_627765.1, NP_628497.1, NP_628712.1, NP_733640.1, NP_628670.1, NP_629698.1, NP_629824.1, NP_733535.1

Subsystem: Vitamins and Cofactor Biosynthesis